AGORA2 Acinetobacter baumannii ABNIH4: Beta-alanine metabolism
Organism: Acinetobacter baumannii ABNIH4
5 reactions and 9 genes.

1. Aminobutyraldehyde Dehydrogenase, EC 1.2.1.-, 1.2.1.19, 1.2.1.3
   4-Aminobutanal + Water + Nicotinamide adenine dinucleotide → 4-Aminobutanoate + 2 proton + Nicotinamide adenine dinucleotide - reduced  (cytosol)
   Genes: ABNIH4_RS24880 or ABNIH4_RS26375 or ABNIH4_RS27610 or ABNIH4_RS38070 or ABNIH4_RS37785 or ABNIH4_RS38350 or ABNIH4_RS21490
   Rhea 19108; KEGG R02549; MetaNetX MNXR95191

2. 4-Aminobutyraldehyde:nad[c]+ oxidoreductase, EC 1.2.1.3
   4-Aminobutanal + Water + Nicotinamide adenine dinucleotide phosphate ⇌ 4-Aminobutanoate + 2 proton + Nicotinamide adenine dinucleotide phosphate - reduced  (cytosol)
   Genes: ABNIH4_RS37785 or ABNIH4_RS21490 or ABNIH4_RS38350 or ABNIH4_RS38070 or ABNIH4_RS26375 or ABNIH4_RS27610 or ABNIH4_RS24880
   MetaNetX MNXR14923

3. Aspartate 1-Decarboxylase, EC 4.1.1.11, 4.1.1.15
   L-aspartate + proton → beta-alanine + Carbon dioxide  (cytosol)
   Genes: 992405.3.920.peg
   Rhea 19500; KEGG R00489; MetaNetX MNXR96077

4. B-alanine-pyruvate aminotransferase, EC 2.6.1.18
   beta-alanine + Pyruvate ⇌ L-alanine + 3-oxopropanoate  (cytosol)
   Genes: ABNIH4_RS24275
   MetaNetX MNXR738

5. Beta-Aminopropion Aldehyde:NAD+ Oxidoreductase
   beta-Aminopropion aldehyde + Water + Nicotinamide adenine dinucleotide → beta-alanine + 2 proton + Nicotinamide adenine dinucleotide - reduced  (cytosol)
   Genes: ABNIH4_RS21490 or ABNIH4_RS38350 or ABNIH4_RS37785 or ABNIH4_RS26375 or ABNIH4_RS38070 or ABNIH4_RS27610 or ABNIH4_RS24880
   MetaNetX MNXR95891